C_comes_ATCC27758 (cumbof/muODE): methylerythritol phosphate pathway II
Organism: an organism or community that the file does not name
14 reactions and 7 genes.

- CTP + 2-C-methyl-D-erythritol4-phosphate <-> PPi + 4--cytidine5-diphospho-2-C-methyl-D-erythritol in the cytosol. CTP: 2-C-Methyl-D-erythritol 4-phosphate cytidylyltransferase (EC 2.7.7.60), encoded by NZ_DS499531_1_9. KEGG R05633; MetaNetX MNXR96807.
- ATP + 4--cytidine5-diphospho-2-C-methyl-D-erythritol -> H+ + ADP + 2-phospho-4--cytidine5-diphospho-2-C-methyl-D-erythritol in the cytosol. ATP:4-(Cytidine 5'-diphospho)-2-C-methyl-D-erythritol 2-phosphotransferase (EC 2.7.1.148), no gene assigned. KEGG R05634; MetaNetX MNXR96558.
- 2-phospho-4--cytidine5-diphospho-2-C-methyl-D-erythritol -> CMP + 2-C-methyl-D-erythritol2-4-cyclodiphosphate in the cytosol. 2-Phospho-4-(cytidine 5'-diphospho)-2-C-methyl-D-erythritol CMP-lyase (cyclizing) (EC 4.6.1.12), encoded by NZ_DS499531_1_9. KEGG R05637; MetaNetX MNXR101424.
- 2-C-methyl-D-erythritol2-4-cyclodiphosphate + Protein dithiol -> H2O + 1-Hydroxy-2-methyl-2-butenyl 4-diphosphate + Protein disulfide in the cytosol. (E)-4-hydroxy-3-methylbut-2-en-1-yl-diphosphate:protein-disulfide (EC 1.17.7.1), encoded by NZ_DS499541_1_83.
- H+ + NADPH + 1-Hydroxy-2-methyl-2-butenyl 4-diphosphate -> H2O + NADP + Isopentenyldiphosphate in the cytosol. isopentenyl-diphosphate:NAD(P)+ oxidoreductase (EC 1.17.7.4), encoded by NZ_DS499549_1_23.
- Isopentenyldiphosphate <-> DMAPP in the cytosol. Isopentenyl-diphosphate delta3-delta2-isomerase (EC 5.3.3.2), no gene assigned. KEGG R01123; MetaNetX MNXR100796.
- H2O + NAD + DMAPP -> H+ + NADH + 1-Hydroxy-2-methyl-2-butenyl 4-diphosphate in the cytosol. 1-hydroxy-2-methyl-2-(E)-butenyl 4-diphosphate reductase (dmpp) (EC 1.17.7.4), encoded by NZ_DS499549_1_23.
- H+ + NADPH + 1-Hydroxy-2-methyl-2-butenyl 4-diphosphate -> H2O + NADP + DMAPP in the cytosol. dimethyallyl diphosphate:NADP+ oxidoreductase (EC 1.17.7.4), encoded by NZ_DS499549_1_23.
- H+ + NADH + 1-Hydroxy-2-methyl-2-butenyl 4-diphosphate -> H2O + NAD + Isopentenyldiphosphate in the cytosol. isopentenyl-diphosphate:NAD+ oxidoreductase (EC 1.17.7.4), encoded by NZ_DS499549_1_23.
- 2 H+ + 2-C-methyl-D-erythritol2-4-cyclodiphosphate + 2 Reducedferredoxin -> H2O + 1-Hydroxy-2-methyl-2-butenyl 4-diphosphate + 2 Oxidizedferredoxin in the cytosol. (E)-4-hydroxy-3-methylbut-2-enyl-diphosphate synthase (EC 1.17.7.3), encoded by NZ_DS499541_1_83.
- Pyruvate + H+ + Glyceraldehyde3-phosphate -> CO2 + 1-deoxy-D-xylulose5-phosphate in the cytosol. 1-Deoxy-D-xylulose-5-phosphate pyruvate-lyase (carboxylating) (EC 2.2.1.7), encoded by NZ_DS499516_1_113 or NZ_DS499551_1_83. KEGG R05636; MetaNetX MNXR97831.
- NADP + 2-C-methyl-D-erythritol4-phosphate <-> H+ + NADPH + 1-deoxy-D-xylulose5-phosphate in the cytosol. 1-Deoxy-D-xylulose-5-phosphate isomeroreductase (EC 1.1.1.267), encoded by NZ_DS499541_1_85. KEGG R05688; MetaNetX MNXR97830.
- Acetyl-CoA + dTDP-4-amino-4,6-dideoxy-D-galactose -> H+ + CoA + dTDP-4-acetamido-4,6-dideoxy-D-galactose in the cytosol. dTDP-4-amino-4,6-dideoxy-D-glucose acetyltransferase (EC 4.6.1.12), encoded by NZ_DS499531_1_9 or NZ_DS499546_1_40. KEGG R10142; MetaNetX MNXR104757.
- Isopentenyl phosphate <-> DMAP in the cytosol. Isopentenyl phosphate isomerase (EC 5.3.3.2), no gene assigned.